One subsystem of ML_bin_26_pep (JianfengLiu1/Biohydrogen_GEMs_iMeta), a genome-scale metabolic model of an organism or community that the file does not name: 29 reactions and 12 genes.
The model file names no subsystems; reactions are grouped by the subsystem or pathway that their identifiers have in BiGG, VMH, KEGG or MetaCyc, so a group may be only a fragment of its pathway.

1. Acetaldehyde reversible transport
   Acetaldehyde [extracellular space] <=> Acetaldehyde [cytosol]
   Genes: none (spontaneous)

2. Transport of N-Acetyl-L-Glutamate, Diffusion
   N-Acetyl-L-glutamate [cytosol] <=> N-Acetyl-L-glutamate [extracellular space]

3. N-acetylneuraminate proton symport
   N-Acetylneuraminate [extracellular space] + H+ [extracellular space] => N-Acetylneuraminate [cytosol] + H+ [cytosol]
   Genes: ML_bin_26_GM001808

4. Benzoate transport (diffusion)
   Benzoate [extracellular space] <=> Benzoate [cytosol]
   Genes: none (spontaneous)

5. CO2 transporter via diffusion
   CO2 [extracellular space] <=> CO2 [cytosol]
   Genes: none (spontaneous)

6. Deoxyribose transport via ABC system
   ATP [cytosol] + Deoxyribose [extracellular space] + H2O [cytosol] => ADP [cytosol] + Deoxyribose [cytosol] + H+ [cytosol] + Phosphate [cytosol]
   Genes: ML_bin_26_GM000398 and ML_bin_26_GM001812

7. Ethanolamine transport via diffusion  extracellular
   Ethanolamine [extracellular space] <=> Ethanolamine [cytosol]

8. Iron  II  transport
   Fe2+ [extracellular space] => Fe2+ [cytosol]
   Genes: ML_bin_26_GM001129 or ML_bin_26_GM001226

9. Glyceraldehyde facilitated diffusion
   D-Glyceraldehyde [extracellular space] <=> D-Glyceraldehyde [cytosol]
   Genes: ML_bin_26_GM000130

10. Glycerol transport via channel
   Glycerol [cytosol] <=> Glycerol [extracellular space]
   Genes: ML_bin_26_GM000130

11. Guanine transport
   Guanine [extracellular space] <=> Guanine [cytosol]
   Genes: ML_bin_26_GM000484

12. H2O transport via diffusion
   H2O [extracellular space] <=> H2O [cytosol]
   Genes: none (spontaneous)

13. Potassium reversible transport  via proton symport
   H+ [extracellular space] + Potassium [extracellular space] => H+ [cytosol] + Potassium [cytosol]
   Genes: ML_bin_26_GM001104

14. Maltose transport in via proton symport
   H+ [extracellular space] + Maltose [extracellular space] => H+ [cytosol] + Maltose [cytosol]
   Genes: ML_bin_26_GM001808

15. D mannose transport in via proton symport
   H+ [extracellular space] + D-Mannose [extracellular space] => H+ [cytosol] + D-Mannose [cytosol]
   Genes: ML_bin_26_GM001808

16. Melibiose transport in via symport
   H+ [extracellular space] + Melibiose [extracellular space] => H+ [cytosol] + Melibiose [cytosol]

17. Nicotinamide acid uptake
   Nicotinamide [extracellular space] <=> Nicotinamide [cytosol]

18. Ammonia reversible transport
   Ammonium [extracellular space] <=> Ammonium [cytosol]
   Genes: ML_bin_26_GM000994

19. Octadecenoate  n C181  transport in via uniport
   Octadecenoate (n-C18:1) [extracellular space] <=> Octadecenoate (n-C18:1) [cytosol]

20. Phosphate reversible transport via symport
   H+ [extracellular space] + Phosphate [extracellular space] => H+ [cytosol] + Phosphate [cytosol]
   Genes: ML_bin_26_GM000296

21. L proline reversible transport via proton symport
   H+ [extracellular space] + L-Proline [extracellular space] => H+ [cytosol] + L-Proline [cytosol]
   Genes: ML_bin_26_GM000115 or ML_bin_26_GM001777

22. Na+/Proline-L symporter
   Sodium [extracellular space] + L-Proline [extracellular space] => Sodium [cytosol] + L-Proline [cytosol]
   Genes: ML_bin_26_GM000115

23. Putrescine/ornithine antiporter
   Ornithine [cytosol] + Putrescine [extracellular space] <=> Ornithine [extracellular space] + Putrescine [cytosol]

24. Spermidine transport in via proton antiport
   H+ [extracellular space] + Spermidine [cytosol] => H+ [cytosol] + Spermidine [extracellular space]

25. Sucrose transport in via proton symport
   H+ [extracellular space] + Sucrose [extracellular space] => H+ [cytosol] + Sucrose [cytosol]
   Genes: ML_bin_26_GM001808

26. Thymine reversible transport via facilated diffusion
   Thymine [extracellular space] <=> Thymine [cytosol]
   Genes: ML_bin_26_GM000484

27. Uracil transport via facilated diffusion
   Uracil [extracellular space] <=> Uracil [cytosol]
   Genes: ML_bin_26_GM000484

28. Urea transport via facilitate diffusion
   Urea [extracellular space] <=> Urea [cytosol]

29. Major Facilitator(MFS) TCDB:2.A.1.44.1
   L-Homoserine [extracellular space] <=> L-Homoserine [cytosol]

Subsystem: Transport, extracellular